Biosynthesis of vancomycin group antibiotics in Alteromonas macleodii (strain English Channel 673)
Subsystem of Path2Models BMID000000142531, a genome-scale metabolic model of Alteromonas macleodii (strain English Channel 673). It holds 1 reaction and 1 gene.
The model assigns no subsystems; reactions are grouped by the KEGG pathway of their KEGG reaction, so a group may be only a fragment of its pathway. Arrows are two-way because the pipeline did not curate directions.

1. dTDPglucose 4,6-hydro-lyase (MNXR5009_i), EC 4.2.1.46
   H2O + dTDP-4-dehydro-6-deoxy-alpha-D-glucose ⇌ dTDP-alpha-D-glucose  (intracellular)
   Genes: AMEC673_16840